HOT1A3_carveme_annotations_gapfill_model_SEED_model (wosnat/HOT1A3-model): Vitamin B6 metabolism
Organism: an organism or community that the file does not name
10 reactions and 9 genes.
The model file names no subsystems; reactions are grouped by the subsystem or pathway that their identifiers have in BiGG, VMH, KEGG or MetaCyc, so a group may be only a fragment of its pathway.

- H2O + NAD + D-Erythrose4-phosphate -> NADH + 2 H+ + 4-Phosphoerythronate in the cytosol_0. D-erythrose 4-phosphate:NAD+ oxidoreductase (EC 1.2.1.72), encoded by ACZ81_RS03940 or ACZ81_RS11725.
- NAD + 4-Phosphoerythronate <-> NADH + H+ + 2-Oxo-3-hydroxy-4-phosphobutanoate in the cytosol_0. 4-phospho-D-erythronate:NAD+ 2-oxidoreductase (EC 1.1.1.290), encoded by ACZ81_RS12310.
- 2-Oxoglutarate + 4-(Phosphonooxy)-threonine <-> L-Glutamate + 2-Oxo-3-hydroxy-4-phosphobutanoate in the cytosol_0. O-Phospho-4-hydroxy-L-threonine:2-oxoglutarate aminotransferase (EC 2.6.1.52), encoded by ACZ81_RS10685.
- H2O + O2 + Pyridoxamine phosphate -> NH3 + Pyridoxal phosphate + H2O2 in the cytosol_0. Pyridoxamine-5'-phosphate:oxygen oxidoreductase (deaminating) (EC 1.4.3.5), encoded by ACZ81_RS13095 or ACZ81_RS08605.
- H2O + Pyridoxal phosphate -> Phosphate + Pyridoxal in the cytosol_0. pyridoxal-5'-phosphate phosphohydrolase (EC 3.1.3.74), encoded by ACZ81_RS09440.
- Pyruvate + Pyridoxamine phosphate <-> Pyridoxal phosphate + D-Alanine in the cytosol_0. Pyridoxamine-5'-phosphate:2-oxoglutarate aminotransferase (EC 2.6.1.54), encoded by ACZ81_RS13050.
- H2O + Pyridoxine phosphate -> Phosphate + Pyridoxol in the cytosol_0. pyridoxine-5'-phosphate phosphohydrolase (EC 3.1.3.74), encoded by ACZ81_RS09440.
- O2 + Pyridoxol -> H2O2 + Pyridoxal in the cytosol_0. Pyridoxine:oxygen oxidoreductase (deaminating) (EC 1.1.3.12, 1.4.3.5), encoded by ACZ81_RS08605.
- H2O + 4-(Phosphonooxy)-threonine -> Phosphate + 4-Hydroxy-L-threonine in the cytosol_0. O-Phospho-4-hydroxy-L-threonine phospho-lyase (adding water) (EC 4.2.3.1), encoded by ACZ81_RS15055.
- O2 + Pyridoxine phosphate -> Pyridoxal phosphate + H2O2 in the cytosol_0. Pyridoxine 5-phosphate:oxygen oxidoreductase (deaminating) (EC 1.4.3.5), encoded by ACZ81_RS13095 or ACZ81_RS08605.

Genes: ACZ81_RS03940, ACZ81_RS11725, ACZ81_RS13095, ACZ81_RS08605, ACZ81_RS09440, ACZ81_RS12310, ACZ81_RS15055, ACZ81_RS13050, ACZ81_RS10685